Pathway: Pinene, camphor and geraniol degradation - Klebsiella sp. M5al
KEGG pathway klm00907
Organism: Klebsiella sp. M5al (Prokaryotes > Bacteria > Enterobacteria > Klebsiella)
Derived from the reference map by orthology, which does not show that the pathway is active here.
Only part of this genome's gene assignments is listed here.
Class: Metabolism > Metabolism of terpenoids and polyketides

## Reactions
* Geraniol => Geranial. Geraniol + NADP+ <=> Geranial + NADPH + H+ (R03581, EC 1.1.1.183). Catalysed by alcohol/geraniol dehydrogenase (NADP+): BWI76_03140.
* 7-Methyl-3-oxo-6-octenoyl-CoA => 5-Methylhex-4-enoyl-CoA. 7-Methyl-3-oxo-6-octenoyl-CoA + CoA <=> 5-Methylhex-4-enoyl-CoA + Acetyl-CoA (R08091, EC 2.3.1.16). Catalysed by acetyl-CoA acyltransferase: BWI76_01360, BWI76_20460.
* (2E)-5-Methylhexa-2,4-dienoyl-CoA => 3-Hydroxy-5-methylhex-4-enoyl-CoA. (2E)-5-Methylhexa-2,4-dienoyl-CoA + H2O <=> 3-Hydroxy-5-methylhex-4-enoyl-CoA (R08093, EC 4.2.1.17). Catalysed by enoyl-CoA hydratase: BWI76_13115; 3-hydroxyacyl-CoA dehydrogenase / enoyl-CoA hydratase / 3-hydroxybutyryl-CoA epimerase: BWI76_20455; 3-hydroxyacyl-CoA dehydrogenase / enoyl-CoA hydratase / 3-hydroxybutyryl-CoA epimerase / enoyl-CoA isomerase: BWI76_01365.
* 3-Hydroxy-5-methylhex-4-enoyl-CoA => 5-Methyl-3-oxo-4-hexenoyl-CoA. 3-Hydroxy-5-methylhex-4-enoyl-CoA + NAD+ <=> 5-Methyl-3-oxo-4-hexenoyl-CoA + NADH + H+ (R08094, EC 1.1.1.35). Catalysed by 3-hydroxyacyl-CoA dehydrogenase / enoyl-CoA hydratase / 3-hydroxybutyryl-CoA epimerase: BWI76_20455; 3-hydroxyacyl-CoA dehydrogenase / enoyl-CoA hydratase / 3-hydroxybutyryl-CoA epimerase / enoyl-CoA isomerase: BWI76_01365.
* 5-Methyl-3-oxo-4-hexenoyl-CoA => 3-Methylcrotonyl-CoA. 5-Methyl-3-oxo-4-hexenoyl-CoA + CoA <=> 3-Methylcrotonyl-CoA + Acetyl-CoA (R08095, EC 2.3.1.16). Catalysed by acetyl-CoA acyltransferase: BWI76_01360, BWI76_20460.
* cis-2-Methyl-5-isopropylhexa-2,5-dienoyl-CoA => 3-Hydroxy-2,6-dimethyl-5-methylene-heptanoyl-CoA. cis-2-Methyl-5-isopropylhexa-2,5-dienoyl-CoA + H2O <=> 3-Hydroxy-2,6-dimethyl-5-methylene-heptanoyl-CoA (R06411, EC 4.2.1.17). Catalysed by enoyl-CoA hydratase: BWI76_13115; 3-hydroxyacyl-CoA dehydrogenase / enoyl-CoA hydratase / 3-hydroxybutyryl-CoA epimerase: BWI76_20455; 3-hydroxyacyl-CoA dehydrogenase / enoyl-CoA hydratase / 3-hydroxybutyryl-CoA epimerase / enoyl-CoA isomerase: BWI76_01365.
* trans-2-Methyl-5-isopropylhexa-2,5-dienoyl-CoA => 3-Hydroxy-2,6-dimethyl-5-methylene-heptanoyl-CoA. trans-2-Methyl-5-isopropylhexa-2,5-dienoyl-CoA + H2O <=> 3-Hydroxy-2,6-dimethyl-5-methylene-heptanoyl-CoA (R06412, EC 4.2.1.17). Catalysed by enoyl-CoA hydratase: BWI76_13115; 3-hydroxyacyl-CoA dehydrogenase / enoyl-CoA hydratase / 3-hydroxybutyryl-CoA epimerase: BWI76_20455; 3-hydroxyacyl-CoA dehydrogenase / enoyl-CoA hydratase / 3-hydroxybutyryl-CoA epimerase / enoyl-CoA isomerase: BWI76_01365.
* Nerol => cis-Citral. Nerol + NADP+ <=> cis-Citral + NADPH + H+ (R08083, EC 1.1.1.183). Catalysed by alcohol/geraniol dehydrogenase (NADP+): BWI76_03140.
